S25_minglc_871_04-11-2021 (andreas-wagner-uzh/community-assembly-2022): Steroid biosynthesis
Organism: an organism or community that the file does not name
3 reactions.
The model file names no subsystems; reactions are grouped by the subsystem or pathway that their identifiers have in BiGG, VMH, KEGG or MetaCyc, so a group may be only a fragment of its pathway.

1. Cholesterol:NAD+ delta7-oxidoreductase
   NADH + H+ + Provitamin D3 -> NAD + Cholesterol  (cytosol)

2. Cholesterol:NADP+ delta7-oxidoreductase
   NADPH + H+ + Provitamin D3 -> NADP + Cholesterol  (cytosol)

3. Farnesyl-diphosphate:farnesyl-diphosphate farnesyltransferase
   2 Farnesyldiphosphate -> PPi + Presqualene diphosphate  (cytosol)